SRR9275559.asm1 (Gibbons-Lab/2021_microbiome_course_data): Tryptophan metabolism
Organism: an organism or community that the file does not name
3 reactions and 5 genes.
The model file names no subsystems; reactions are grouped by the subsystem or pathway that their identifiers have in BiGG, VMH, KEGG or MetaCyc, so a group may be only a fragment of its pathway.

1. Aldehyde dehydrogenase (indole-3-acetaldehyde, NAD), EC 1.2.1.3
   H2O + Indole 3 acetaldehyde + NAD+ -> 2 H+ + Indole 3 acetate + NADH  (cytosol)
   Genes: k141_12_41

2. ODH2E
   2 Oxoadipate + CoA + NAD+ -> CO2 + Glutaryl-CoA mitochondria + NADH  (cytosol)

3. Tryptophan transaminase, EC 2.6.1.27
   2-Oxoglutarate + L-Tryptophan <-> L-Glutamate + Indolepyruvate  (cytosol)
   Genes: k141_14_16 or k141_23_6 or k141_27_5 or k141_43_54

Genes: k141_12_41, k141_14_16, k141_23_6, k141_27_5, k141_43_54